Pyruvate metabolism in an organism or community that the file does not name
Subsystem of model (lightning-sagar/NRNB_demo), a genome-scale metabolic model of an organism or community that the file does not name. It holds 11 reactions and 29 genes.
The model file names no subsystems; reactions are grouped by the subsystem or pathway that their identifiers have in BiGG, VMH, KEGG or MetaCyc, so a group may be only a fragment of its pathway.

reaction | equation | compartment | EC | gene rule | PMID
Acetate kinase | Acetate + ATP ⇌ Acetyl phosphate + ADP | cytosol | 2.7.2.1, 2.7.2.15 | NC_000913_3_1826 or NC_000913_3_2266 or NC_000913_3_3053 | -
Phosphotransacetylase | Acetyl-CoA + Phosphate ⇌ Acetyl phosphate + CoA | cytosol | 2.3.1.8 | NC_000913_3_2267 or NC_000913_3_2422 | -
Acetyl-CoA synthetase | Acetate + ATP + CoA → Acetyl-CoA + AMP + Diphosphate | cytosol | 6.2.1.1 | NC_000913_3_3985 | -
Acetaldehyde dehydrogenase (acetylating) | Acetaldehyde + CoA + NAD+ ⇌ Acetyl-CoA + H+ + NADH | cytosol | 1.2.1.10 | NC_000913_3_1213 or NC_000913_3_2419 or NC_000913_3_344 | -
Alcohol dehydrogenase (ethanol) | Ethanol + NAD+ ⇌ Acetaldehyde + H+ + NADH | cytosol | 1.1.1.1, 1.1.1.71 | NC_000913_3_1213 or NC_000913_3_1455 or NC_000913_3_2417 or NC_000913_3_349 | -
(S)-Malate:(acceptor) oxidoreductase | FAD + L-Malate → FADH2 + Oxaloacetate | cytosol | 1.1.5.4 | NC_000913_3_2177 | -
Oxaloacetate decarboxylase | H+ + Oxaloacetate → CO2 + Pyruvate | cytosol | 1.1.1.38, 1.1.1.40, 4.1.1.3 | NC_000913_3_1827 | -
D-lactate dehydrogenase | D-Lactate + NAD+ ⇌ H+ + NADH + Pyruvate | cytosol | 1.1.1.28 | NC_000913_3_1356 or NC_000913_3_2101 | -
Pyruvate formate lyase | CoA + Pyruvate → Acetyl-CoA + Formate | cytosol | 2.3.1.54 | NC_000913_3_3871 or NC_000913_3_4295 or (NC_000913_3_2546 and NC_000913_3_878) or (NC_000913_3_3052 and NC_000913_3_878) or (NC_000913_3_3871 and NC_000913_3_3872) or (NC_000913_3_800 and NC_000913_3_801) or (NC_000913_3_878 and NC_000913_3_879) or (NC_000913_3_2546 and NC_000913_3_878 and NC_000913_3_879) | -
Pyruvate flavodoxin oxidoreductase | CoA + Flavodoxin (oxidized) - obsolete + H+ + Pyruvate → Acetyl-CoA + CO2 + Flavodoxin (reduced) - obsolete | cytosol | 1.2.7.-, 1.2.7.1 | (NC_000913_3_1353 and NC_000913_3_2844) or (NC_000913_3_1353 and NC_000913_3_667) | -
Sodium transport out via ABC system | ATP [cytosol] + H2O [cytosol] + Sodium [cytosol] → ADP [cytosol] + H+ [cytosol] + Sodium [extracellular space] + Phosphate [cytosol] | several | 3.6.3.15, 3.6.3.7 | NC_000913_3_3415 | -

Genes: NC_000913_3_1213, NC_000913_3_2419, NC_000913_3_344, NC_000913_3_1826, NC_000913_3_2266, NC_000913_3_3053, NC_000913_3_3985, NC_000913_3_1455, NC_000913_3_2417, NC_000913_3_349, NC_000913_3_2177, NC_000913_3_1356, NC_000913_3_2101, NC_000913_3_3415, NC_000913_3_1827, NC_000913_3_3871, NC_000913_3_4295, NC_000913_3_2546, NC_000913_3_878, NC_000913_3_3052, NC_000913_3_3872, NC_000913_3_800, NC_000913_3_801, NC_000913_3_879, NC_000913_3_1353, NC_000913_3_2844, NC_000913_3_667, NC_000913_3_2267, NC_000913_3_2422